Pentose and glucuronate interconversions in Corynebacterium kroppenstedtii (strain DSM 44385 / CCUG 35717)
Subsystem of Path2Models BMID000000140609, a genome-scale metabolic model of Corynebacterium kroppenstedtii (strain DSM 44385 / CCUG 35717). It holds 3 reactions and 6 genes.
The model assigns no subsystems; reactions are grouped by the KEGG pathway of their KEGG reaction, so a group may be only a fragment of its pathway. Arrows are two-way because the pipeline did not curate directions.

1. D-Ribulose-5-phosphate 3-epimerase (MNXR4653_i), EC 5.1.3.1
   D-xylulose 5-phosphate(2-) ⇌ D-ribulose 5-phosphate(2-)  (intracellular)
   Genes: rpe or MetaCyc_GI7D_969_MONOMER

2. UTP:alpha-D-glucose-1-phosphate uridylyltransferase (MNXR37123_i), EC 2.7.7.9
   H(+) + diphosphate(3-) + UDP-D-glucose(2-) ⇌ H(+) + UTP (3-) + alpha-D-glucose 1-phosphate(2-)  (intracellular)
   Genes: CKROP_RS02420 or MetaCyc_GI7D_490_MONOMER

3. UDP-glucose:NAD+ 6-oxidoreductase (MNXR24865_i), EC 1.1.1.22
   H2O + UDP-D-glucose(2-) + 2 NAD(+) ⇌ 3 H(+) + 2 NADH(2-) + UDP-alpha-D-glucuronate(3-)  (intracellular)
   Genes: CKROP_RS01315 or MetaCyc_GI7D_270_MONOMER

Genes: rpe, MetaCyc_GI7D_969_MONOMER, CKROP_RS02420, MetaCyc_GI7D_490_MONOMER, CKROP_RS01315, MetaCyc_GI7D_270_MONOMER